One subsystem of AGORA2 Campylobacter jejuni subsp jejuni LMG 9081, a genome-scale metabolic model of Campylobacter jejuni subsp jejuni LMG 9081, version 2.01: 10 reactions and 12 genes.

reaction | equation | compartment | EC | gene rule | PMID
D-Glutamate hydro-lyase (cyclizing) | D-Glutamate ⇌ 5-Oxo-D-proline + H2O | cytosol | - | CJE139_RS06560 | -
glutamate racemase | D-Glutamate ⇌ L-glutamate | cytosol | 5.1.1.3 | 889248.3.259.peg | -
L-Alanine Transaminase | 2-Oxoglutarate + L-alanine ⇌ L-glutamate + Pyruvate | cytosol | 2.6.1.2 | - | -
ATP:L-glutamate 1-phosphotransferase | ATP + L-glutamate + H+ ⇌ ADP + L-Glutamyl 1-phosphate | cytosol | - | CJE139_RS02285 or WP_002875244.1 | -
Glutamine Synthetase | ATP + L-glutamate + Ammonium → ADP + L-glutamine + H+ + phosphate | cytosol | 6.3.1.2 | 889248.3.591_18.peg | -
L-Glutamate:NADP+ oxidoreductase (transaminating) | 2 L-glutamate + NADP+ ⇌ 2-Oxoglutarate + L-glutamine + H+ + NADPH | cytosol | 1.4.1.13 | CJE139_RS05060 and CJE139_RS05070 | -
glutamate synthase (NADH2) | 2-Oxoglutarate + L-glutamine + H+ + NADH → 2 L-glutamate + NAD+ | cytosol | 1.4.1.13 | 889248.3.624_1.peg or 889248.3.626_2.peg | -
Glutamate Decarboxylase | L-glutamate + H+ → 4-Aminobutanoate + CO2 | cytosol | 4.1.1.15 | WP_032599737.1 or CJE139_RS03125 | -
1-pyrroline-5-carboxylate dehydrogenase | 1-Pyrroline-5-carboxylate + 2 H2O + NAD+ → L-glutamate + H+ + NADH | cytosol | 1.5.1.12 | CJE139_RS04430 | -
1-pyrroline-5-carboxylate dehydrogenase | L-Glutamate 5-semialdehyde + H2O + NAD+ → L-glutamate + 2 H+ + NADH | cytosol | 1.5.1.12 | CJE139_RS04430 | -

Subsystem: Glutamate metabolism